One subsystem of SGB_021 (petemeng/metagenomics-best-practices), a genome-scale metabolic model of an organism or community that the file does not name: 59 reactions and 4 genes.

1. 6-Carboxyhexanoyl-CoA:L-alanine C-carboxyhexanoyltransferase (decarboxylating), EC 2.3.1.47
   H+ + L-Alanine + Pimeloyl-CoA -> CO2 + CoA + 8-Amino-7-oxononanoate  (cytosol)
   Genes: SGB_021__k141_10967_3 or SGB_021__k141_27401_2
   KEGG R03210; MetaNetX MNXR95854

2. Dodecanoyl-[acyl-carrier protein]:malonyl-CoA C-acyltransferase(decarboxylating, oxoacyl- and enoyl-reducing), EC 2.3.1.85, 2.3.1.86
   H+ + NADH + (2E)-Dodecenoyl-[acp] -> NAD + Dodecanoyl-ACP  (cytosol)
   Genes: SGB_021__k141_27401_2 or SGB_021__k141_35633_4 or SGB_021__k141_46679_37
   KEGG R04724; MetaNetX MNXR109080

3. (3R)-3-Hydroxybutanoyl-[acyl-carrier-protein] hydro-lyase, EC 4.2.1.59
   (R)-3-Hydroxybutanoyl-[acyl-carrier protein] -> H2O + But-2-enoyl-[acyl-carrier protein]  (cytosol)
   KEGG R04428; MetaNetX MNXR94886

4. Butyryl-[acyl-carrier protein]:malonyl-CoA C-acyltransferase(decarboxylating, oxoacyl- and enoyl-reducing), EC 2.3.1.85, 2.3.1.86
   H+ + NADH + But-2-enoyl-[acyl-carrier protein] -> NAD + Butyryl-ACP  (cytosol)
   Genes: SGB_021__k141_27401_2 or SGB_021__k141_35633_4 or SGB_021__k141_46679_37
   KEGG R04429; MetaNetX MNXR108883

5. 3-hydroxyacyl-[acyl-carrier-protein] dehydratase (n-C4:0), EC 4.2.1.59
   (R)-3-Hydroxyacyl-[acyl-carrier protein] <-> H2O + But-2-enoyl-[acyl-carrier protein]  (cytosol)

6. (3R)-3-Hydroxybutanoyl-[acyl-carrier-protein] hydro-lyase, EC 2.3.1.85, 2.3.1.86
   D-3-Hydroxyhexanoyl-[acp] <-> H2O + (2E)-Hexenoyl-[acp]  (cytosol)
   Genes: SGB_021__k141_27401_2 or SGB_021__k141_35633_4
   KEGG R04954; MetaNetX MNXR94887

7. Hexanoyl-[acyl-carrier protein]:malonyl-CoA C-acyltransferase(decarboxylating, oxoacyl- and enoyl-reducing), EC 2.3.1.85, 2.3.1.86
   H+ + NADH + (2E)-Hexenoyl-[acp] -> NAD + Hexanoyl-ACP  (cytosol)
   Genes: SGB_021__k141_27401_2 or SGB_021__k141_35633_4 or SGB_021__k141_46679_37
   KEGG R04955; MetaNetX MNXR109246

8. (3R)-3-Hydroxypalmitoyl-[acyl-carrier-protein] hydro-lyase, EC 2.3.1.85, 2.3.1.86
   R-3-hydroxypalmitoyl-acyl-carrierprotein- <-> H2O + (2E)-Hexadecenoyl-[acp]  (cytosol)
   Genes: SGB_021__k141_27401_2 or SGB_021__k141_35633_4
   KEGG R04544; MetaNetX MNXR94881

9. Hexadecanoyl-[acyl-carrier protein]:malonyl-CoA C-acyltransferase(decarboxylating, oxoacyl- and enoyl-reducing), EC 2.3.1.85, 2.3.1.86
   H+ + NADH + (2E)-Hexadecenoyl-[acp] -> NAD + hexadecanoyl-acp  (cytosol)
   Genes: SGB_021__k141_27401_2 or SGB_021__k141_35633_4 or SGB_021__k141_46679_37
   KEGG R04969; MetaNetX MNXR109258

10. trans hexadecenoyl-[acp] reductase, EC 1.3.1.9
   H+ + NADH + (2E)-Hexadecenoyl-[acp] -> NAD + Palmitoyl-ACP  (cytosol)
   Genes: SGB_021__k141_46679_37

11. (3R)-3-Hydroxybutanoyl-[acyl-carrier-protein] hydro-lyase, EC 2.3.1.85, 2.3.1.86
   (R)-3-Hydroxyoctanoyl-[acyl-carrier protein] -> H2O + (2E)-Octenoyl-[acp]  (cytosol)
   Genes: SGB_021__k141_27401_2 or SGB_021__k141_35633_4
   KEGG R04537; MetaNetX MNXR94888

12. Octanoyl-[acyl-carrier protein]:malonyl-CoA C-acyltransferase(decarboxylating, oxoacyl- and enoyl-reducing), EC 2.3.1.85, 2.3.1.86
   H+ + NADH + (2E)-Octenoyl-[acp] -> NAD + Octanoyl-ACP  (cytosol)
   Genes: SGB_021__k141_27401_2 or SGB_021__k141_35633_4 or SGB_021__k141_46679_37
   KEGG R04958; MetaNetX MNXR109249

13. (3R)-3-Hydroxypalmitoyl-[acyl-carrier-protein] hydro-lyase, EC 2.3.1.85, 2.3.1.86
   HMA <-> H2O + (2E)-Tetradecenoyl-[acp]  (cytosol)
   Genes: SGB_021__k141_27401_2 or SGB_021__k141_35633_4
   KEGG R04568; MetaNetX MNXR94879

14. Tetradecanoyl-[acyl-carrier protein]:malonyl-CoA C-acyltransferase(decarboxylating, oxoacyl- and enoyl-reducing), EC 2.3.1.85, 2.3.1.86
   H+ + NADH + (2E)-Tetradecenoyl-[acp] -> NAD + Myristoyl-ACP  (cytosol)
   Genes: SGB_021__k141_27401_2 or SGB_021__k141_35633_4 or SGB_021__k141_46679_37
   KEGG R04966; MetaNetX MNXR109255

15. (3R)-3-Hydroxypalmitoyl-[acyl-carrier-protein]:NADP+ oxidoreductase, EC 2.3.1.85, 2.3.1.86
   NADP + R-3-hydroxypalmitoyl-acyl-carrierprotein- <-> H+ + NADPH + 3-oxohexadecanoyl-acp  (cytosol)
   Genes: SGB_021__k141_27401_2 or SGB_021__k141_35633_4
   KEGG R04543; MetaNetX MNXR94946

16. (3R)-3-Hydroxyhexanoyl-[acyl-carrier-protein]:NADP+ oxidoreductase, EC 2.3.1.85, 2.3.1.86
   NADP + D-3-Hydroxyhexanoyl-[acp] <-> H+ + NADPH + 3-Oxohexanoyl-[acp]  (cytosol)
   Genes: SGB_021__k141_27401_2 or SGB_021__k141_35633_4
   KEGG R04953; MetaNetX MNXR94952

17. (3R)-3-Hydroxydecanoyl-[acyl-carrier-protein]:NADP+ oxidoreductase, EC 2.3.1.85, 2.3.1.86
   H+ + NADPH + 3-oxodecanoyl-acp -> NADP + (R)-3-Hydroxydecanoyl-[acyl-carrier protein]  (cytosol)
   Genes: SGB_021__k141_27401_2 or SGB_021__k141_35633_4
   KEGG R04534; MetaNetX MNXR94941

18. (3R)-3-Hydroxybutanoyl-[acyl-carrier-protein] hydro-lyase, EC 2.3.1.85, 2.3.1.86
   (R)-3-Hydroxydecanoyl-[acyl-carrier protein] <-> H2O + (2E)-Decenoyl-[acp]  (cytosol)
   Genes: SGB_021__k141_27401_2 or SGB_021__k141_35633_4
   KEGG R04535; MetaNetX MNXR94876

19. Decanoyl-[acyl-carrier protein]:malonyl-CoA C-acyltransferase(decarboxylating, oxoacyl- and enoyl-reducing), EC 2.3.1.85, 2.3.1.86
   H+ + NADH + (2E)-Decenoyl-[acp] -> NAD + Decanoyl-ACP  (cytosol)
   Genes: SGB_021__k141_27401_2 or SGB_021__k141_35633_4 or SGB_021__k141_46679_37
   KEGG R04961; MetaNetX MNXR109252

20. (3R)-3-Hydroxybutanoyl-[acyl-carrier protein]:NADP+ oxidoreductase, EC 2.3.1.85, 2.3.1.86
   NADP + (R)-3-Hydroxybutanoyl-[acyl-carrier protein] <-> H+ + NADPH + Acetoacetyl-ACP  (cytosol)
   Genes: SGB_021__k141_27401_2 or SGB_021__k141_35633_4
   KEGG R04533; MetaNetX MNXR94951

21. (3R)-3-Hydroxydodecanoyl-[acyl-carrier-protein]:NADP+ oxidoreductase, EC 2.3.1.85, 2.3.1.86
   NADP + D-3-Hydroxydodecanoyl-[acp] <-> H+ + NADPH + 3-oxododecanoyl-acp  (cytosol)
   Genes: SGB_021__k141_27401_2 or SGB_021__k141_35633_4
   KEGG R04964; MetaNetX MNXR94942

22. (3R)-3-Hydroxyoctanoyl-[acyl-carrier-protein]:NADP+ oxidoreductase, EC 2.3.1.85, 2.3.1.86
   NADP + (R)-3-Hydroxyoctanoyl-[acyl-carrier protein] <-> H+ + NADPH + 3-oxooctanoyl-acp  (cytosol)
   Genes: SGB_021__k141_27401_2 or SGB_021__k141_35633_4
   KEGG R04536; MetaNetX MNXR94953

23. (3R)-3-Hydroxytetradecanoyl-[acyl-carrier-protein]:NADP+ oxidoreductase, EC 2.3.1.85, 2.3.1.86
   NADP + HMA <-> H+ + NADPH + 3-oxotetradecanoyl-acp  (cytosol)
   Genes: SGB_021__k141_27401_2 or SGB_021__k141_35633_4
   KEGG R04566; MetaNetX MNXR94944

24. 4-methyl-3-oxo-hexanoyl-ACP:NADP+ oxidoreductase, EC 1.1.1.100
   H+ + NADPH + 4-methyl-3-oxo-hexanoyl-ACP <-> NADP + 4-methyl-3-hydroxy-hexanoyl-ACP  (cytosol)

25. 6-methyl-3-oxo-octanoyl-ACP:NADP+ oxidoreductase, EC 1.1.1.100
   H+ + NADPH + 6-methyl-3-oxo-octanoyl-ACP <-> NADP + 6-methyl-3-hydroxy-octanoyl-ACP  (cytosol)

26. 8-methyl-3-oxo-decanoyl-ACP:NADP+ oxidoreductase, EC 1.1.1.100
   H+ + NADPH + 8-methyl-3-oxo-decanoyl-ACP <-> NADP + 8-methyl-3-hydroxy-decanoyl-ACP  (cytosol)

27. 10-methyl-3-oxo-dodecanoyl-ACP:NADP+ oxidoreductase, EC 1.1.1.100
   H+ + NADPH + 10-methyl-3-oxo-dodecanoyl-ACP <-> NADP + 10-methyl-3-hydroxy-dodecanoyl-ACP  (cytosol)

28. 12-methyl-3-oxo-tetra-decanoyl-ACP:NADP+ oxidoreductase, EC 1.1.1.100
   H+ + NADPH + 12-methyl-3-oxo-tetra-decanoyl-ACP <-> NADP + 12-methyl-3-hydroxy-tetra-decanoyl-ACP  (cytosol)

29. 14-methyl-3-oxo-hexa-decanoyl-ACP:NADP+ oxidoreductase, EC 1.1.1.100
   H+ + NADPH + 14-methyl-3-oxo-hexa-decanoyl-ACP <-> NADP + 14-methyl-3-hydroxy-hexa-decanoyl-ACP  (cytosol)

30. 5-methyl-3-oxo-hexanoyl-ACP:NADP+ oxidoreductase, EC 1.1.1.100
   H+ + NADPH + 5-methyl-3-oxo-hexanoyl-ACP <-> NADP + 5-methyl-3-hydroxy-hexanoyl-ACP  (cytosol)

31. 7-methyl-3-oxo-octanoyl-ACP:NADP+ oxidoreductase, EC 1.1.1.100
   H+ + NADPH + 7-methyl-3-oxo-octanoyl-ACP <-> NADP + 7-methyl-3-hydroxy-octanoyl-ACP  (cytosol)

32. 9-methyl-3-oxo-decanoyl-ACP:NADP+ oxidoreductase, EC 1.1.1.100
   H+ + NADPH + 9-methyl-3-oxo-decanoyl-ACP <-> NADP + 9-methyl-3-hydroxy-decanoyl-ACP  (cytosol)

33. 11-methyl-3-oxo-dodecanoyl-ACP:NADP+ oxidoreductase, EC 1.1.1.100
   H+ + NADPH + 11-methyl-3-oxo-dodecanoyl-ACP <-> NADP + 11-methyl-3-hydroxy-dodecanoyl-ACP  (cytosol)

34. 13-methyl-3-oxo-tetra-decanoyl-ACP:NADP+ oxidoreductase, EC 1.1.1.100
   H+ + NADPH + 13-methyl-3-oxo-tetra-decanoyl-ACP <-> NADP + 13-methyl-3-hydroxy-tetra-decanoyl-ACP  (cytosol)

35. 15-methyl-3-oxo-hexa-decanoyl-ACP:NADP+ oxidoreductase, EC 1.1.1.100
   H+ + NADPH + 15-methyl-3-oxo-hexa-decanoyl-ACP <-> NADP + 15-methyl-3-hydroxy-hexa-decanoyl-ACP  (cytosol)

36. 4-methyl-3-oxo-pentanoyl-ACP:NADP+ oxidoreductase, EC 1.1.1.100
   H+ + NADPH + 4-methyl-3-oxo-pentanoyl-ACP <-> NADP + 4-methyl-3-hydroxy-pentanoyl-ACP  (cytosol)

37. 6-methyl-3-oxo-heptanoyl-ACP:NADP+ oxidoreductase, EC 1.1.1.100
   H+ + NADPH + 6-methyl-3-oxo-heptanoyl-ACP <-> NADP + 6-methyl-3-hydroxy-heptanoyl-ACP  (cytosol)

38. 8-methyl-3-oxo-nonanoyl-ACP:NADP+ oxidoreductase, EC 1.1.1.100
   H+ + NADPH + 8-methyl-3-oxo-nonanoyl-ACP <-> NADP + 8-methyl-3-hydroxy-nonanoyl-ACP  (cytosol)

39. 10-methyl-3-oxo-undecanoyl-ACP:NADP+ oxidoreductase, EC 1.1.1.100
   H+ + NADPH + 10-methyl-3-oxo-undecanoyl-ACP <-> NADP + 10-methyl-3-hydroxy-undecanoyl-ACP  (cytosol)

40. 12-methyl-3-oxo-tridecanoyl-ACP:NADP+ oxidoreductase, EC 1.1.1.100
   H+ + NADPH + 12-methyl-3-oxo-tridecanoyl-ACP <-> NADP + 12-methyl-3-hydroxy-tridecanoyl-ACP  (cytosol)

41. 14-methyl-3-oxo-pentadecanoyl-ACP:NADP+ oxidoreductase, EC 1.1.1.100
   H+ + NADPH + 14-methyl-3-oxo-pentadecanoyl-ACP <-> NADP + 14-methyl-3-hydroxy-pentadecanoyl-ACP  (cytosol)

42. 3-Hydroxyoctodecanoyl-ACP:NADP+ oxidoreductase, EC 1.1.1.100
   H+ + NADPH + 3-Oxooctodecanoyl-ACP <-> NADP + 3-Hydroxyoctodecanoyl-ACP  (cytosol)

43. acyl-[acyl-carrier-protein]:NAD+ oxidoreductase, EC 1.3.1.9
   H+ + NADH + trans-2,3-Dehydroacyl-[acyl-carrier protein] -> NAD + Acyl-[acyl-carrier protein]  (cytosol)
   Genes: SGB_021__k141_46679_37
   KEGG R01403; MetaNetX MNXR106970

44. (3R)-3-Hydroxypalmitoyl-[acyl-carrier protein] hydro-lyase, EC 4.2.1.59
   R-3-hydroxypalmitoyl-acyl-carrierprotein- <-> H2O + 2-Hexadecenoyl-[acyl-carrier protein]  (cytosol)

45. rxn07579, EC 1.3.1.9
   H+ + NADH + (2E)-Octadecenoyl-[acp] -> NAD + Stearoyl-[acyl-carrier protein]  (cytosol)
   Genes: SGB_021__k141_46679_37
   KEGG R07765; MetaNetX MNXR111353

46. 3-oxoacyl-[acyl-carrier-protein] reductase (n-C12:1), EC 1.1.1.100
   H+ + NADPH + 3-oxo-cis-dodec-5-enoyl-[acyl-carrier protein] <-> NADP + (R)-3-hydroxy-cis-dodec-5-enoyl-[acyl-carrier protein]  (cytosol)

47. 3-hydroxyacyl-[acyl-carrier-protein] dehydratase (n-C12:1), EC 4.2.1.59
   (R)-3-hydroxy-cis-dodec-5-enoyl-[acyl-carrier protein] -> H2O + trans-3-cis-5-dodecenoyl-[acyl-carrier protein]  (cytosol)

48. enoyl-[acyl-carrier-protein] reductase (NADH) (n-C12:1), EC 1.3.1.9
   H+ + NADH + trans-3-cis-5-dodecenoyl-[acyl-carrier protein] <-> NAD + cis-dodec-5-enoyl-[acyl-carrier protein]  (cytosol)
   Genes: SGB_021__k141_46679_37

49. 3-oxoacyl-[acyl-carrier-protein] reductase (n-C14:1), EC 1.1.1.100
   H+ + NADPH + 3-oxo-cis-myristol-7-eoyl-[acyl-carrier protein] <-> NADP + (R)-3-hydroxy-cis-myristol-7-eoyl-[acyl-carrier protein]  (cytosol)

50. 3-hydroxyacyl-[acyl-carrier-protein] dehydratase (n-C14:1), EC 4.2.1.59
   (R)-3-hydroxy-cis-myristol-7-eoyl-[acyl-carrier protein] -> H2O + trans-3-cis-7-myristoleoyl-[acyl-carrier protein]  (cytosol)

51. enoyl-[acyl-carrier-protein] reductase (NADH) (n-C14:1), EC 1.3.1.9
   H+ + NADH + trans-3-cis-7-myristoleoyl-[acyl-carrier protein] <-> NAD + Tetradecenoyl-ACP  (cytosol)
   Genes: SGB_021__k141_46679_37

52. 3-oxoacyl-[acyl-carrier-protein] reductase (n-C16:1), EC 1.1.1.100
   H+ + NADPH + 3-oxo-cis-palm-9-eoyl-[acyl-carrier protein] <-> NADP + (R)-3-hydroxy-cis-palm-9-eoyl-[acyl-carrier protein]  (cytosol)

53. 3-hydroxyacyl-[acyl-carrier-protein] dehydratase (n-C16:1), EC 4.2.1.59
   (R)-3-hydroxy-cis-palm-9-eoyl-[acyl-carrier protein] -> H2O + trans-3-cis-9-palmitoleoyl-[acyl-carrier protein]  (cytosol)

54. enoyl-[acyl-carrier-protein] reductase (NADH) (n-C16:1), EC 1.3.1.9
   H+ + NADH + trans-3-cis-9-palmitoleoyl-[acyl-carrier protein] <-> NAD + Hexadecenoyl-ACP  (cytosol)
   Genes: SGB_021__k141_46679_37

55. 3-oxoacyl-[acyl-carrier-protein] reductase (n-C18:0), EC 1.1.1.100
   H+ + NADPH + 3-Oxooctadecanoyl-[acyl-carrier protein] <-> NADP + R-3-Hydroxyoctadecanoyl-acyl-carrierprotein-  (cytosol)

56. 3-hydroxyacyl-[acyl-carrier-protein] dehydratase (n-C18:0), EC 4.2.1.59
   R-3-Hydroxyoctadecanoyl-acyl-carrierprotein- -> H2O + trans-octadec-2-enoyl-[acyl-carrier protein]  (cytosol)
   KEGG R07764; MetaNetX MNXR94883

57. 3-oxoacyl-[acyl-carrier-protein] reductase (n-C18:1), EC 1.1.1.100
   H+ + NADPH + 3-oxo-cis-vacc-11-enoyl-[acyl-carrier protein] <-> NADP + (R)-3-hydroxy-cis-vacc-11-enoyl-[acyl-carrier protein]  (cytosol)

58. 3-hydroxyacyl-[acyl-carrier-protein] dehydratase (n-C18:1), EC 4.2.1.59
   (R)-3-hydroxy-cis-vacc-11-enoyl-[acyl-carrier protein] -> H2O + trans-3-cis-11-vacceoyl-[acyl-carrier protein]  (cytosol)

59. enoyl-[acyl-carrier-protein] reductase (NADH) (n-C18:1), EC 1.3.1.9
   H+ + NADH + trans-3-cis-11-vacceoyl-[acyl-carrier protein] <-> NAD + Octadecenoyl-ACP  (cytosol)
   Genes: SGB_021__k141_46679_37

Subsystem: 8-amino-7-oxononanoate biosynthesis IV